Alanine and Aspartate Metabolism in an organism or community that the file does not name
Subsystem of JB_bin_2_pep (JianfengLiu1/Biohydrogen_GEMs_iMeta), a genome-scale metabolic model of an organism or community that the file does not name. It holds 5 reactions and 6 genes.
The model file names no subsystems; reactions are grouped by the subsystem or pathway that their identifiers have in BiGG, VMH, KEGG or MetaCyc, so a group may be only a fragment of its pathway.

- L-Alanine <=> D-Alanine in the cytosol. Alanine racemase (EC 5.1.1.1), encoded by JB_bin_2_GM000138 or JB_bin_2_GM000189 or JB_bin_2_GM000956. Rhea 20249, 20250; KEGG R00401; MetaNetX MNXR95693.
- 2-Oxoglutarate + L-Alanine <=> L-Glutamate + Pyruvate in the cytosol. L-alanine transaminase (EC 2.6.1.2), encoded by JB_bin_2_GM000953. Rhea 19453, 19454; KEGG R00258; MetaNetX MNXR95698.
- 2-Oxoglutarate + L-Aspartate <=> Oxaloacetate + L-Glutamate in the cytosol. Aspartate transaminase (EC 2.6.1.1), no gene assigned. Rhea http://identifiers.org/rhea/21824,http://identifiers.org/rhea/21825,http://identifiers.org/rhea/21826,http://identifiers.org/rhea/21827.
- L-Aspartate + ATP + L-Glutamine + H2O => AMP + L-Asparagine + L-Glutamate + H+ + Diphosphate in the cytosol. Asparagine synthase (glutamine-hydrolysing) (EC 6.3.5.4), encoded by JB_bin_2_GM001146. Rhea 12228, 12229; KEGG R00578; MetaNetX MNXR96059.
- L-Aspartate + ATP + Ammonium => AMP + L-Asparagine + H+ + Diphosphate in the cytosol. Asparagine synthetase (EC 6.3.1.1, 6.3.5.4), encoded by JB_bin_2_GM001170. Rhea 11372, 11373; KEGG R00483; MetaNetX MNXR96060.